A KEGG organism pathway
Organism: Bacillus thuringiensis serovar finitimus YBT-020 (Prokaryotes > Bacteria > Bacilli > Bacillus)
The steps and any description are KEGG's general ones. This genome's genes are matched to them by orthology.

Reaction sequence 1 (genes listed for only part of it)
Step 1: GTP => Formamidopyrimidine nucleoside triphosphate. GTP + H2O <=> Formamidopyrimidine nucleoside triphosphate (R00428, EC 3.5.4.16). Catalysed by GTP cyclohydrolase IA: folE (YBT020_08205).
Step 2: Formamidopyrimidine nucleoside triphosphate => 2,5-Diaminopyrimidine nucleoside triphosphate. Formamidopyrimidine nucleoside triphosphate + H2O <=> 2,5-Diaminopyrimidine nucleoside triphosphate + Formate (R05046, EC 3.5.4.16). Catalysed by GTP cyclohydrolase IA: folE.
Step 3: 2,5-Diaminopyrimidine nucleoside triphosphate <=> 2,5-Diamino-6-(5'-triphosphoryl-3',4'-trihydroxy-2'-oxopentyl)-amino-4-oxopyrimidine (R05048, EC 3.5.4.16). Catalysed by GTP cyclohydrolase IA: folE.
Step 4: 2,5-Diamino-6-(5'-triphosphoryl-3',4'-trihydroxy-2'-oxopentyl)-amino-4-oxopyrimidine => 7,8-Dihydroneopterin 3'-triphosphate. 7,8-Dihydroneopterin 3'-triphosphate + H2O <=> 2,5-Diamino-6-(5'-triphosphoryl-3',4'-trihydroxy-2'-oxopentyl)-amino-4-oxopyrimidine (R04639, EC 3.5.4.16). Catalysed by GTP cyclohydrolase IA: folE.
Step 5: 7,8-Dihydroneopterin 3'-triphosphate => Dihydroneopterin phosphate. 7,8-Dihydroneopterin 3'-triphosphate + H2O <=> Dihydroneopterin phosphate + Diphosphate (R04638, EC 3.6.1.67). Catalysed by dihydroneopterin triphosphate diphosphatase: YBT020_13595.
Step 6: Dihydroneopterin phosphate => 7,8-Dihydroneopterin. Reaction R04621. No gene is listed for this step.
* Alternative to steps 5-6: 7,8-Dihydroneopterin 3'-triphosphate => 7,8-Dihydroneopterin. 7,8-Dihydroneopterin 3'-triphosphate + 3 H2O <=> 7,8-Dihydroneopterin + 3 Orthophosphate (R04620, EC 3.1.3.1). Catalysed by alkaline phosphatase: YBT020_14925, YBT020_21410.
Step 7: 7,8-Dihydroneopterin => 6-(Hydroxymethyl)-7,8-dihydropterin. 7,8-Dihydroneopterin <=> Glycolaldehyde + 6-(Hydroxymethyl)-7,8-dihydropterin (R03504, EC 4.1.2.25). Catalysed by 7,8-dihydroneopterin aldolase/epimerase/oxygenase: YBT020_00350.
Step 8: 6-(Hydroxymethyl)-7,8-dihydropterin => 6-Hydroxymethyl-7,8-dihydropterin diphosphate. ATP + 6-(Hydroxymethyl)-7,8-dihydropterin <=> AMP + 6-Hydroxymethyl-7,8-dihydropterin diphosphate (R03503, EC 2.7.6.3). Catalysed by 2-amino-4-hydroxy-6-hydroxymethyldihydropteridine diphosphokinase: YBT020_00355.
Step 9: From the product of step 7: 6-(Hydroxymethyl)-7,8-dihydropterin => Dihydropteroate. 6-(Hydroxymethyl)-7,8-dihydropterin + 4-Aminobenzoate <=> Dihydropteroate + H2O (R03066, EC 2.5.1.15). Catalysed by dihydropteroate synthase: YBT020_00345.
Step 10: From the product of step 8: 6-Hydroxymethyl-7,8-dihydropterin diphosphate => Dihydropteroate. 6-Hydroxymethyl-7,8-dihydropterin diphosphate + 4-Aminobenzoate <=> Diphosphate + Dihydropteroate (R03067, EC 2.5.1.15). Catalysed by dihydropteroate synthase: YBT020_00345.
Step 11: Dihydropteroate => Dihydrofolate. ATP + Dihydropteroate + L-Glutamate <=> ADP + Orthophosphate + Dihydrofolate (R02237, EC 6.3.2.12, 6.3.2.17). Catalysed by dihydrofolate synthase / folylpolyglutamate synthase: YBT020_21960.
Step 12: Dihydrofolate <=> Tetrahydrofolate. Tetrahydrofolate + NAD+ <=> Dihydrofolate + NADH + H+ (R00936, EC 1.5.1.3). Catalysed by dihydrofolate reductase: YBT020_11465. Alternatively: Tetrahydrofolate + NADP+ <=> Dihydrofolate + NADPH + H+ (R00939, EC 1.5.1.3). Catalysed by dihydrofolate reductase: YBT020_11465.

Reaction sequence 2
Step 1: GTP => Formamidopyrimidine nucleoside triphosphate. Reaction R00428 (folE), as in step 1 of reaction sequence 1.
Step 2: Formamidopyrimidine nucleoside triphosphate => 2,5-Diaminopyrimidine nucleoside triphosphate. Reaction R05046 (folE), as in step 2 of reaction sequence 1.
Step 3: 2,5-Diaminopyrimidine nucleoside triphosphate => 2,5-Diamino-6-(5'-triphosphoryl-3',4'-trihydroxy-2'-oxopentyl)-amino-4-oxopyrimidine. Reaction R05048 (folE), as in step 3 of reaction sequence 1.
Step 4: 2,5-Diamino-6-(5'-triphosphoryl-3',4'-trihydroxy-2'-oxopentyl)-amino-4-oxopyrimidine => 7,8-Dihydroneopterin 3'-triphosphate. Reaction R04639 (folE), as in step 4 of reaction sequence 1.
Step 5: 7,8-Dihydroneopterin 3'-triphosphate => 6-Carboxy-5,6,7,8-tetrahydropterin. 7,8-Dihydroneopterin 3'-triphosphate + H2O <=> 6-Carboxy-5,6,7,8-tetrahydropterin + Acetaldehyde + Triphosphate (R09959, EC 4.1.2.50). Catalysed by 6-pyruvoyltetrahydropterin/6-carboxytetrahydropterin synthase: YBT020_07360.
Step 6: 6-Carboxy-5,6,7,8-tetrahydropterin => 7-Carboxy-7-carbaguanine. 6-Carboxy-5,6,7,8-tetrahydropterin <=> 7-Carboxy-7-carbaguanine + Ammonia (R10002, EC 4.3.99.3). Catalysed by 7-carboxy-7-deazaguanine synthase: YBT020_07365.
Step 7: 7-Carboxy-7-carbaguanine => 7-Cyano-7-carbaguanine. 2 ATP + Ammonia + 7-Carboxy-7-carbaguanine <=> 2 AMP + 2 Diphosphate + 7-Cyano-7-carbaguanine (R09978, EC 6.3.4.20). Catalysed by 7-cyano-7-deazaguanine synthase: YBT020_07355.
Step 8: 7-Cyano-7-carbaguanine => 7-Aminomethyl-7-carbaguanine. 7-Aminomethyl-7-carbaguanine + 2 NADP+ <=> 7-Cyano-7-carbaguanine + 2 NADPH + 2 H+ (R07605, EC 1.7.1.13). Catalysed by 7-cyano-7-deazaguanine reductase: YBT020_07370.

Reaction sequence 3
Step 1: GTP => (8S)-3',8-Cyclo-7,8-dihydroguanosine 5'-triphosphate. GTP + S-Adenosyl-L-methionine + Reduced acceptor <=> (8S)-3',8-Cyclo-7,8-dihydroguanosine 5'-triphosphate + 5'-Deoxyadenosine + L-Methionine + Acceptor (R09394, EC 4.1.99.22). Catalysed by GTP 3',8-cyclase: YBT020_11015, YBT020_17480, YBT020_23270.
Step 2: (8S)-3',8-Cyclo-7,8-dihydroguanosine 5'-triphosphate => Precursor Z. (8S)-3',8-Cyclo-7,8-dihydroguanosine 5'-triphosphate + H2O <=> Precursor Z + Diphosphate (R11372, EC 4.6.1.17). Catalysed by cyclic pyranopterin monophosphate synthase: moaC (YBT020_23260).
Step 3: Precursor Z => Molybdopterin. Precursor Z + 2 Thiocarboxy-[sulfur-carrier protein] <=> Molybdopterin + 2 Sulfur-carrier protein (R09395, EC 2.8.1.12). Catalysed by molybdopterin synthase catalytic subunit: YBT020_11030, YBT020_17460, YBT020_23245.
Step 4: Molybdopterin => Adenylated molybdopterin. ATP + Molybdopterin <=> Diphosphate + Adenylated molybdopterin (R09726, EC 2.7.7.75). Catalysed by molybdopterin adenylyltransferase: YBT020_23465.
Step 5: Adenylated molybdopterin => Molybdoenzyme molybdenum cofactor. Adenylated molybdopterin + Molybdate <=> Molybdoenzyme molybdenum cofactor + AMP + H2O (R09735, EC 2.10.1.1). Catalysed by molybdopterin molybdotransferase: YBT020_11025, YBT020_17465, YBT020_23255.

Further reactions
* GTP => 2,5-Diamino-6-(5-phospho-D-ribosylamino)pyrimidin-4(3H)-one. GTP + 4 H2O <=> Formate + 2,5-Diamino-6-(5-phospho-D-ribosylamino)pyrimidin-4(3H)-one + 2 Orthophosphate (R00425, EC 3.5.4.25). Catalysed by 3,4-dihydroxy 2-butanone 4-phosphate synthase / GTP cyclohydrolase II: YBT020_20255.
* 7,8-Dihydroneopterin 3'-triphosphate => 6-Pyruvoyltetrahydropterin. 7,8-Dihydroneopterin 3'-triphosphate <=> 6-Pyruvoyltetrahydropterin + Triphosphate (R04286, EC 4.2.3.12). Catalysed by 6-pyruvoyltetrahydropterin/6-carboxytetrahydropterin synthase: YBT020_07360.
* 7,8-Dihydroneopterin => 7,8-Dihydroxanthopterin. 7,8-Dihydroneopterin + Oxygen <=> 7,8-Dihydroxanthopterin + Formate + Glycolaldehyde (R11037, EC 1.13.11.81). Catalysed by 7,8-dihydroneopterin aldolase/epimerase/oxygenase: YBT020_00350.
* 7,8-Dihydroneopterin <=> 7,8-Dihydromonapterin (R11073, EC 5.1.99.8). Catalysed by 7,8-dihydroneopterin aldolase/epimerase/oxygenase: YBT020_00350.
* Dihydrofolate <=> Folate. Dihydrofolate + NAD+ <=> Folate + NADH + H+ (R02235, EC 1.5.1.3). Catalysed by dihydrofolate reductase: YBT020_11465.
* Folate => Tetrahydrofolate. Tetrahydrofolate + 2 NAD+ <=> Folate + 2 NADH + 2 H+ (R00937, EC 1.5.1.3). Catalysed by dihydrofolate reductase: YBT020_11465.
* Tetrahydrofolate <=> THF-L-glutamate. ATP + Tetrahydrofolate + L-Glutamate <=> ADP + Orthophosphate + THF-L-glutamate (R00942, EC 6.3.2.17). Catalysed by dihydrofolate synthase / folylpolyglutamate synthase: YBT020_21960.
* Folate => Tetrahydrofolate. Tetrahydrofolate + 2 NADP+ <=> Folate + 2 NADPH + 2 H+ (R00940, EC 1.5.1.3). Catalysed by dihydrofolate reductase: YBT020_11465.
* Dihydrofolate <=> Folate. Dihydrofolate + NADP+ <=> Folate + NADPH + H+ (R02236, EC 1.5.1.3). Catalysed by dihydrofolate reductase: YBT020_11465.
* Tetrahydrobiopterin => 4a-Hydroxytetrahydrobiopterin. L-Phenylalanine + Tetrahydrobiopterin + Oxygen <=> L-Tyrosine + 4a-Hydroxytetrahydrobiopterin (R07211, EC 1.14.16.1). Catalysed by phenylalanine-4-hydroxylase: YBT020_21460.
* 4a-Hydroxytetrahydrobiopterin => Dihydrobiopterin. 4a-Hydroxytetrahydrobiopterin <=> Dihydrobiopterin + H2O (R04734, EC 4.2.1.96). Catalysed by 4a-hydroxytetrahydrobiopterin dehydratase: YBT020_21465.
* 7,8-Dihydrobiopterin => Tetrahydrobiopterin. Tetrahydrobiopterin + NADP+ <=> 7,8-Dihydrobiopterin + NADPH + H+ (R11765, EC 1.5.1.3). Catalysed by dihydrofolate reductase: YBT020_11465.
* Molybdoenzyme molybdenum cofactor => Guanylyl molybdenum cofactor. Molybdoenzyme molybdenum cofactor + GTP <=> Guanylyl molybdenum cofactor + Diphosphate (R11581, EC 2.7.7.77). Catalysed by molybdenum cofactor guanylyltransferase: YBT020_23460.
* 4-Amino-4-deoxychorismate => 4-Aminobenzoate. 4-Amino-4-deoxychorismate <=> 4-Aminobenzoate + Pyruvate (R05553, EC 4.1.3.38). Catalysed by 4-amino-4-deoxychorismate lyase: YBT020_00340.
* Chorismate => 4-Amino-4-deoxychorismate. Chorismate + 2 L-Glutamine + H2O <=> 4-Amino-4-deoxychorismate + 2 L-Glutamate + Ammonia (R12939, EC 2.6.1.123). Catalysed by 4-amino-4-deoxychorismate synthase (2-amino-4-deoxychorismate-forming) component II: YBT020_00335; 4-amino-4-deoxychorismate synthase (2-amino-4-deoxychorismate-forming) component I: YBT020_00330.
* THF-polyglutamate <=> THF-polyglutamate. ATP + THF-polyglutamate(n) + L-Glutamate <=> ADP + Orthophosphate + THF-polyglutamate(n+1) (R04241, EC 6.3.2.17). Catalysed by dihydrofolate synthase / folylpolyglutamate synthase: YBT020_21960.

Compounds on the reference map, across all species
GTP; Tetrahydrofolate; 5-Phospho-alpha-D-ribose 1-diphosphate; 4-Hydroxybenzoate; Chorismate; Glycolaldehyde; Dihydrobiopterin; Tetrahydrobiopterin; Dihydrofolate; Folate; 4-Aminobenzoate; Sepiapterin; Dihydropteroate; 5,6,7,8-Tetrahydromethanopterin; 6-(Hydroxymethyl)-7,8-dihydropterin; 2,5-Diamino-6-(5-phospho-D-ribosylamino)pyrimidin-4(3H)-one; Pyrimidodiazepine; 7,8-Dihydrobiopterin; THF-polyglutamate; 6-Pyruvoyltetrahydropterin; 6-Lactoyl-5,6,7,8-tetrahydropterin; 6-Hydroxymethyl-7,8-dihydropterin diphosphate; 7,8-Dihydroneopterin; 7,8-Dihydroneopterin 3'-triphosphate; Formamidopyrimidine nucleoside triphosphate; 2,5-Diaminopyrimidine nucleoside triphosphate; Molybdopterin; Dihydroneopterin phosphate; Neopterin; 7,8-Dihydromethanopterin; 2,5-Diamino-6-(5'-triphosphoryl-3',4'-trihydroxy-2'-oxopentyl)-amino-4-oxopyrimidine; Biopterin; THF-L-glutamate; 4-Amino-4-deoxychorismate; 4a-Hydroxytetrahydrobiopterin; 7-Cyano-7-carbaguanine; 7-Aminomethyl-7-carbaguanine; Molybdoenzyme molybdenum cofactor; Precursor Z; Tetrahydrosarcinapterin; Adenylated molybdopterin; Guanylyl molybdenum cofactor; 6-Carboxy-5,6,7,8-tetrahydropterin; 7-Carboxy-7-carbaguanine; L-threo-Tetrahydrobiopterin; 4-(beta-D-Ribofuranosyl)aniline 5'-phosphate; N-[(7,8-Dihydropterin-6-yl)methyl]-4-(beta-D-ribofuranosyl)aniline 5'-phosphate; 7,8-Dihydroneopterin 2'-phosphate; 7,8-Dihydroneopterin 2',3'-cyclic phosphate; 5,6,7,8-Tetrahydromonapterin; 7,8-Dihydromonapterin; 7,8-Dihydroxanthopterin; 7,8-Dihydromonapterin 3'-triphosphate; 4-(beta-D-Ribofuranosyl)phenol 5'-phosphate; (8S)-3',8-Cyclo-7,8-dihydroguanosine 5'-triphosphate; Cytidylyl molybdenum cofactor; Thio-molybdenum cofactor; 6-(1'-Hydroxy-2'-oxopropyl)-tetrahydropterin

The pathway described above: Folate biosynthesis - Bacillus thuringiensis serovar finitimus YBT-020
KEGG pathway btf00790
Class: Metabolism > Metabolism of cofactors and vitamins

Modules complete in this genome
* Tetrahydrofolate biosynthesis, GTP => THF (M00126)
* Molybdenum cofactor biosynthesis, GTP => molybdenum cofactor (M00880)
* PreQ1 biosynthesis, GTP => 7-Aminomethyl-7-deazaguanine (M00988)

Related pathways
* Purine metabolism; Benzoate degradation; Phenylalanine, tyrosine and tryptophan biosynthesis; One carbon pool by folate; Methane metabolism
